Phenylpropanoid biosynthesis in Pseudomonas aeruginosa
Subsystem of Pseudomonas_aeruginosa_T63266_SEED_model (liaochen1988/Source_code_for_Pseudomonas_Metabolomics_Paper), a genome-scale metabolic model of Pseudomonas aeruginosa. It holds 5 reactions and 2 genes.
The model file names no subsystems; reactions are grouped by the subsystem or pathway that their identifiers have in BiGG, VMH, KEGG or MetaCyc, so a group may be only a fragment of its pathway.

- H2O + NAD + Sinapaldehyde <=> NADH + 2 H+ + Sinapate in the cytosol_0. sinapoyl aldehyde:NAD oxidoreductase (EC 1.2.1.68), encoded by fig|287.6635.peg.5164.
- H2O + NADP + Sinapaldehyde <=> NADPH + 2 H+ + Sinapate in the cytosol_0. sinapoyl aldehyde:NADP oxidoreductase (EC 1.2.1.68), encoded by fig|287.6635.peg.5164.
- H2O + NAD + Ferulaldehyde <=> NADH + 2 H+ + Ferulate in the cytosol_0. Coniferyl aldehyde:NAD oxidoreductase (EC 1.2.1.68), encoded by fig|287.6635.peg.5164.
- H2O + NADP + Ferulaldehyde <=> NADPH + 2 H+ + Ferulate in the cytosol_0. Coniferyl aldehyde:NADP oxidoreductase (EC 1.2.1.68), encoded by fig|287.6635.peg.5164.
- Quinate + Caffeoyl-CoA <=> CoA + Chlorogenate in the cytosol_0. Caffeoyl CoA quinate O 3 4 dihydroxycinnamoyltransferase (EC 2.3.1.133, 2.3.1.99, 3.1.2.-), encoded by fig|287.6635.peg.4534.